A KEGG organism pathway
Organism: Fulvivirga maritima (Prokaryotes > Bacteria > Bacteroidota > Fulvivirga) (part 3 of 7)
Projected from a reference pathway through KEGG orthologs, so not all of it need apply to this organism.

[Reaction sequence 36]
2) Geranyl diphosphate + Isopentenyl diphosphate <=> trans,trans-Farnesyl diphosphate. Geranyl diphosphate + Isopentenyl diphosphate <=> Diphosphate + trans,trans-Farnesyl diphosphate (R02003, EC 2.5.1.10). Catalysed by geranylgeranyl diphosphate synthase, type II: LVD15_07415.
3) trans,trans-Farnesyl diphosphate + Isopentenyl diphosphate <=> Geranylgeranyl diphosphate. trans,trans-Farnesyl diphosphate + Isopentenyl diphosphate <=> Diphosphate + Geranylgeranyl diphosphate (R02061, EC 2.5.1.29). Catalysed by geranylgeranyl diphosphate synthase, type II: LVD15_07415.

[Reaction sequence 37]
1) L-Glutamate <=> L-Glutamyl 5-phosphate. ATP + L-Glutamate <=> ADP + L-Glutamyl 5-phosphate (R00239, EC 2.7.2.11). Catalysed by glutamate 5-kinase: proB (LVD15_18895).
2) L-Glutamyl 5-phosphate <=> L-Glutamate 5-semialdehyde. L-Glutamate 5-semialdehyde + Orthophosphate + NADP+ <=> L-Glutamyl 5-phosphate + NADPH + H+ (R03313, EC 1.2.1.41). Catalysed by glutamate-5-semialdehyde dehydrogenase: LVD15_18900.
3) L-Glutamate 5-semialdehyde <=> (S)-1-Pyrroline-5-carboxylate. L-Glutamate 5-semialdehyde <=> (S)-1-Pyrroline-5-carboxylate + H2O (R03314). Non-enzymatic.
4) (S)-1-Pyrroline-5-carboxylate <=> L-Proline. Reaction R01251 (proC), as in step 3 of reaction sequence 32.

[Reaction sequence 38]
1) Phosphatidate <=> CDP-diacylglycerol. CTP + Phosphatidate <=> Diphosphate + CDP-diacylglycerol (R01799, EC 2.7.7.41). Catalysed by phosphatidate cytidylyltransferase: LVD15_05985.
2) CDP-diacylglycerol <=> Phosphatidylserine. CDP-diacylglycerol + L-Serine <=> CMP + Phosphatidylserine (R01800, EC 2.7.8.8). Catalysed by CDP-diacylglycerol---serine O-phosphatidyltransferase: pssA (LVD15_09210).
3) Phosphatidylserine <=> Phosphatidylethanolamine. Phosphatidylserine <=> Phosphatidylethanolamine + CO2 (R02055, EC 4.1.1.65). Catalysed by phosphatidylserine decarboxylase: LVD15_05975.

[Reaction sequence 39]
1) D-Fructose 6-phosphate <=> D-Mannose 6-phosphate. D-Mannose 6-phosphate <=> D-Fructose 6-phosphate (R00772, EC 5.3.1.8). Catalysed by mannose-6-phosphate isomerase: LVD15_20210.
2) D-Mannose 6-phosphate <=> D-Mannose 1-phosphate (R01818, EC 5.4.2.8). Catalysed by phosphomannomutase: glmM (LVD15_08845).
3) D-Mannose 1-phosphate <=> GDP-mannose. GTP + D-Mannose 1-phosphate <=> Diphosphate + GDP-mannose (R00885, EC 2.7.7.13). Catalysed by mannose-1-phosphate guanylyltransferase: LVD15_05105.

[Reaction sequence 40]
1) Phosphoenolpyruvate + CO2 <=> Oxaloacetate. Orthophosphate + Oxaloacetate <=> H2O + Phosphoenolpyruvate + CO2 (R00345, EC 4.1.1.31). Catalysed by phosphoenolpyruvate carboxylase: LVD15_03455.
2) Oxaloacetate <=> (S)-Malate. (S)-Malate + NAD+ <=> Oxaloacetate + NADH + H+ (R00342, EC 1.1.1.37). Catalysed by malate dehydrogenase: mdh (LVD15_03100).

[Reaction sequence 41]
1) UDP-glucose <=> UDP-glucuronate. UDP-glucose + H2O + 2 NAD+ <=> UDP-glucuronate + 2 NADH + 2 H+ (R00286, EC 1.1.1.22). Catalysed by UDPglucose 6-dehydrogenase: LVD15_06805.
2) UDP-glucuronate <=> UDP-D-galacturonate (R01385, EC 5.1.3.6). Catalysed by UDP-glucuronate 4-epimerase: LVD15_05915.

[Reaction sequence 42 (genes listed for only part of it)]
1) Palmitoyl-CoA <=> trans-Hexadec-2-enoyl-CoA. Reaction R01279. No gene is listed for this step.
2) trans-Hexadec-2-enoyl-CoA <=> (S)-3-Hydroxyhexadecanoyl-CoA. (S)-3-Hydroxyhexadecanoyl-CoA <=> trans-Hexadec-2-enoyl-CoA + H2O (R04738, EC 4.2.1.17). Catalysed by enoyl-CoA hydratase: LVD15_13070.
3) (S)-3-Hydroxyhexadecanoyl-CoA <=> 3-Oxopalmitoyl-CoA. (S)-3-Hydroxyhexadecanoyl-CoA + NAD+ <=> 3-Oxopalmitoyl-CoA + NADH + H+ (R04737, EC 1.1.1.35). Catalysed by 3-hydroxyacyl-CoA dehydrogenase: LVD15_06715, LVD15_17045.
4) 3-Oxopalmitoyl-CoA <=> Tetradecanoyl-CoA + Acetyl-CoA. Tetradecanoyl-CoA + Acetyl-CoA <=> CoA + 3-Oxopalmitoyl-CoA (R03991, EC 2.3.1.16). Catalysed by acetyl-CoA acyltransferase: LVD15_06720, LVD15_17050.
5) Tetradecanoyl-CoA <=> trans-Tetradec-2-enoyl-CoA. Reaction R03990. No gene is listed for this step.
6) trans-Tetradec-2-enoyl-CoA <=> (S)-3-Hydroxytetradecanoyl-CoA. (S)-3-Hydroxytetradecanoyl-CoA <=> trans-Tetradec-2-enoyl-CoA + H2O (R04740, EC 4.2.1.17). Catalysed by enoyl-CoA hydratase: LVD15_13070.
7) (S)-3-Hydroxytetradecanoyl-CoA <=> 3-Oxotetradecanoyl-CoA. (S)-3-Hydroxytetradecanoyl-CoA + NAD+ <=> 3-Oxotetradecanoyl-CoA + NADH (R04739, EC 1.1.1.35). Catalysed by 3-hydroxyacyl-CoA dehydrogenase: LVD15_06715, LVD15_17045.
8) 3-Oxotetradecanoyl-CoA <=> Lauroyl-CoA + Acetyl-CoA. Lauroyl-CoA + Acetyl-CoA <=> CoA + 3-Oxotetradecanoyl-CoA (R03858, EC 2.3.1.16). Catalysed by acetyl-CoA acyltransferase: LVD15_06720, LVD15_17050.
9) Lauroyl-CoA <=> 2-trans-Dodecenoyl-CoA. Reaction R03857. No gene is listed for this step.
10) 2-trans-Dodecenoyl-CoA <=> (S)-3-Hydroxydodecanoyl-CoA. (S)-3-Hydroxydodecanoyl-CoA <=> 2-trans-Dodecenoyl-CoA + H2O (R04170, EC 4.2.1.17). Catalysed by enoyl-CoA hydratase: LVD15_13070.
11) (S)-3-Hydroxydodecanoyl-CoA <=> 3-Oxododecanoyl-CoA. (S)-3-Hydroxydodecanoyl-CoA + NAD+ <=> 3-Oxododecanoyl-CoA + NADH + H+ (R04741, EC 1.1.1.35). Catalysed by 3-hydroxyacyl-CoA dehydrogenase: LVD15_06715, LVD15_17045.
12) 3-Oxododecanoyl-CoA <=> Decanoyl-CoA + Acetyl-CoA. Decanoyl-CoA + Acetyl-CoA <=> CoA + 3-Oxododecanoyl-CoA (R04742, EC 2.3.1.16). Catalysed by acetyl-CoA acyltransferase: LVD15_06720, LVD15_17050.
13) Decanoyl-CoA <=> trans-Dec-2-enoyl-CoA. Reaction R04754. No gene is listed for this step.
14) trans-Dec-2-enoyl-CoA <=> (S)-Hydroxydecanoyl-CoA. (S)-Hydroxydecanoyl-CoA <=> trans-Dec-2-enoyl-CoA + H2O (R04744, EC 4.2.1.17). Catalysed by enoyl-CoA hydratase: LVD15_13070.
15) (S)-Hydroxydecanoyl-CoA <=> 3-Oxodecanoyl-CoA. (S)-Hydroxydecanoyl-CoA + NAD+ <=> 3-Oxodecanoyl-CoA + NADH + H+ (R04743, EC 1.1.1.35). Catalysed by 3-hydroxyacyl-CoA dehydrogenase: LVD15_06715, LVD15_17045.
16) 3-Oxodecanoyl-CoA <=> Octanoyl-CoA + Acetyl-CoA. Octanoyl-CoA + Acetyl-CoA <=> CoA + 3-Oxodecanoyl-CoA (R03778, EC 2.3.1.16). Catalysed by acetyl-CoA acyltransferase: LVD15_06720, LVD15_17050.
17) Octanoyl-CoA <=> trans-Oct-2-enoyl-CoA. Reaction R03777. No gene is listed for this step.
18) trans-Oct-2-enoyl-CoA <=> (S)-3-Hydroxyoctanoyl-CoA. (S)-3-Hydroxyoctanoyl-CoA <=> trans-Oct-2-enoyl-CoA + H2O (R04746, EC 4.2.1.17). Catalysed by enoyl-CoA hydratase: LVD15_13070.
19) (S)-3-Hydroxyoctanoyl-CoA <=> 3-Oxooctanoyl-CoA. (S)-3-Hydroxyoctanoyl-CoA + NAD+ <=> 3-Oxooctanoyl-CoA + NADH + H+ (R04745, EC 1.1.1.35). Catalysed by 3-hydroxyacyl-CoA dehydrogenase: LVD15_06715, LVD15_17045.
20) 3-Oxooctanoyl-CoA <=> Hexanoyl-CoA + Acetyl-CoA. Hexanoyl-CoA + Acetyl-CoA <=> CoA + 3-Oxooctanoyl-CoA (R04747, EC 2.3.1.16). Catalysed by acetyl-CoA acyltransferase: LVD15_06720, LVD15_17050.
21) Hexanoyl-CoA <=> trans-Hex-2-enoyl-CoA. Hexanoyl-CoA + FAD <=> trans-Hex-2-enoyl-CoA + FADH2 (R04751, EC 1.3.8.1). Catalysed by butyryl-CoA dehydrogenase: LVD15_06800.
22) trans-Hex-2-enoyl-CoA <=> (S)-Hydroxyhexanoyl-CoA. (S)-Hydroxyhexanoyl-CoA <=> trans-Hex-2-enoyl-CoA + H2O (R04749, EC 4.2.1.17). Catalysed by enoyl-CoA hydratase: LVD15_13070.
23) (S)-Hydroxyhexanoyl-CoA <=> 3-Oxohexanoyl-CoA. (S)-Hydroxyhexanoyl-CoA + NAD+ <=> 3-Oxohexanoyl-CoA + NADH + H+ (R04748, EC 1.1.1.35). Catalysed by 3-hydroxyacyl-CoA dehydrogenase: LVD15_06715, LVD15_17045.
24) 3-Oxohexanoyl-CoA <=> Butanoyl-CoA + Acetyl-CoA. Acetyl-CoA + Butanoyl-CoA <=> CoA + 3-Oxohexanoyl-CoA (R01177, EC 2.3.1.16, 2.3.1.9). Catalysed by acetyl-CoA C-acetyltransferase: LVD15_26510; acetyl-CoA acyltransferase: LVD15_06720, LVD15_17050.
25) Butanoyl-CoA <=> Crotonoyl-CoA. Butanoyl-CoA + FAD <=> FADH2 + Crotonoyl-CoA (R01175, EC 1.3.8.1). Catalysed by butyryl-CoA dehydrogenase: LVD15_06800.
26) Crotonoyl-CoA <=> (S)-3-Hydroxybutanoyl-CoA. (S)-3-Hydroxybutanoyl-CoA <=> Crotonoyl-CoA + H2O (R03026, EC 4.2.1.150, 4.2.1.17). Catalysed by enoyl-CoA hydratase: LVD15_13070; short-chain-enoyl-CoA hydratase: LVD15_04740.
27) (S)-3-Hydroxybutanoyl-CoA <=> Acetoacetyl-CoA. (S)-3-Hydroxybutanoyl-CoA + NAD+ <=> Acetoacetyl-CoA + NADH + H+ (R01975, EC 1.1.1.35). Catalysed by 3-hydroxyacyl-CoA dehydrogenase: LVD15_06715, LVD15_17045.
28) Acetoacetyl-CoA <=> Acetyl-CoA. 2 Acetyl-CoA <=> CoA + Acetoacetyl-CoA (R00238, EC 2.3.1.16, 2.3.1.9). Catalysed by acetyl-CoA C-acetyltransferase: LVD15_26510; acetyl-CoA acyltransferase: LVD15_06720, LVD15_17050.

[Reaction sequence 43]
1) Acetyl-CoA + Oxaloacetate <=> Citrate. Reaction R00351 (LVD15_16750), as in step 1 of reaction sequence 12.
2) Citrate <=> Isocitrate. Reaction R01325 (LVD15_17115, LVD15_25305), as in step 2 of reaction sequence 12. Then: Reaction R01900 (LVD15_17115, LVD15_25305), as in step 2 of reaction sequence 12. Alternatively: Reaction R01324 (LVD15_17115, LVD15_25305), as in step 2 of reaction sequence 12.
3) Isocitrate <=> 2-Oxoglutarate. Reaction R01899 (LVD15_04960), as in step 3 of reaction sequence 12. Then: Reaction R00268 (LVD15_04960), as in step 3 of reaction sequence 12. Alternatively: Reaction R00267 (LVD15_04960), as in step 3 of reaction sequence 12.
4) 2-Oxoglutarate + Enzyme N6-(lipoyl)lysine => [Dihydrolipoyllysine-residue succinyltransferase] S-succinyldihydrolipoyllysine. 2-Oxoglutarate + Thiamin diphosphate <=> 3-Carboxy-1-hydroxypropyl-ThPP + CO2 (R00621, EC 1.2.4.2). Catalysed by 2-oxoglutarate dehydrogenase E1 component: LVD15_06030. Then: 3-Carboxy-1-hydroxypropyl-ThPP + Enzyme N6-(lipoyl)lysine <=> [Dihydrolipoyllysine-residue succinyltransferase] S-succinyldihydrolipoyllysine + Thiamin diphosphate (R03316, EC 1.2.4.2). Catalysed by 2-oxoglutarate dehydrogenase E1 component: LVD15_06030. Alternatively: 2-Oxoglutarate + Enzyme N6-(lipoyl)lysine <=> [Dihydrolipoyllysine-residue succinyltransferase] S-succinyldihydrolipoyllysine + CO2 (R01700, EC 1.2.4.2). Catalysed by 2-oxoglutarate dehydrogenase E1 component: LVD15_06030.
5) [Dihydrolipoyllysine-residue succinyltransferase] S-succinyldihydrolipoyllysine => Succinyl-CoA + Enzyme N6-(dihydrolipoyl)lysine. Succinyl-CoA + Enzyme N6-(dihydrolipoyl)lysine <=> CoA + [Dihydrolipoyllysine-residue succinyltransferase] S-succinyldihydrolipoyllysine (R02570, EC 2.3.1.61). Catalysed by 2-oxoglutarate dehydrogenase E2 component (dihydrolipoamide succinyltransferase): odhB (LVD15_06035), LVD15_13775.
6) Enzyme N6-(dihydrolipoyl)lysine <=> Enzyme N6-(lipoyl)lysine. Enzyme N6-(dihydrolipoyl)lysine + NAD+ <=> Enzyme N6-(lipoyl)lysine + NADH + H+ (R07618, EC 1.8.1.4). Catalysed by dihydrolipoyl dehydrogenase: lpdA, LVD15_25775.
7) Succinyl-CoA <=> Succinate. ATP + Succinate + CoA <=> ADP + Orthophosphate + Succinyl-CoA (R00405, EC 6.2.1.5). Catalysed by succinyl-CoA synthetase alpha subunit: sucD (LVD15_02295); succinyl-CoA synthetase beta subunit: sucC (LVD15_16290).
8) Succinate <=> Fumarate. Quinone + Succinate <=> Hydroquinone + Fumarate (R02164, EC 1.3.5.1). Catalysed by succinate dehydrogenase flavoprotein subunit: LVD15_00540.
9) Fumarate <=> (S)-Malate. (S)-Malate <=> Fumarate + H2O (R01082, EC 4.2.1.2). Catalysed by fumarate hydratase, class II: fumC (LVD15_08495).
10) (S)-Malate <=> Oxaloacetate. Reaction R00342 (mdh), as in step 2 of reaction sequence 40.

[Reaction sequence 44]
1) Pyruvate <=> (S)-2-Acetolactate. (S)-2-Acetolactate + CO2 <=> 2 Pyruvate (R00226, EC 2.2.1.6). Catalysed by acetolactate synthase I/III small subunit: ilvN (LVD15_12400).
2) (S)-2-Acetolactate <=> 3-Hydroxy-3-methyl-2-oxobutanoic acid (R05071, EC 1.1.1.86). Catalysed by ketol-acid reductoisomerase: ilvC (LVD15_12405).
3) 3-Hydroxy-3-methyl-2-oxobutanoic acid => (R)-2,3-Dihydroxy-3-methylbutanoate. (R)-2,3-Dihydroxy-3-methylbutanoate + NADP+ <=> 3-Hydroxy-3-methyl-2-oxobutanoic acid + NADPH + H+ (R04440, EC 1.1.1.86). Catalysed by ketol-acid reductoisomerase: ilvC.
- Alternative to steps 2-3: (S)-2-Acetolactate => (R)-2,3-Dihydroxy-3-methylbutanoate. (R)-2,3-Dihydroxy-3-methylbutanoate + NADP+ <=> (S)-2-Acetolactate + NADPH + H+ (R04439, EC 1.1.1.86). Catalysed by ketol-acid reductoisomerase: ilvC.
4) (R)-2,3-Dihydroxy-3-methylbutanoate <=> 3-Methyl-2-oxobutanoic acid. (R)-2,3-Dihydroxy-3-methylbutanoate <=> 3-Methyl-2-oxobutanoic acid + H2O (R04441, EC 4.2.1.9). Catalysed by dihydroxy-acid dehydratase: ilvD (LVD15_03375).
5) 3-Methyl-2-oxobutanoic acid <=> L-Valine. Reaction R01214 (LVD15_12940, LVD15_13285), as in step 1 of reaction sequence 21.
6) New starting compound: 2-Oxobutanoate <=> (S)-2-Aceto-2-hydroxybutanoate. Pyruvate + 2-Oxobutanoate <=> (S)-2-Aceto-2-hydroxybutanoate + CO2 (R08648, EC 2.2.1.6). Catalysed by acetolactate synthase I/III small subunit: ilvN.
7) (S)-2-Aceto-2-hydroxybutanoate <=> (R)-3-Hydroxy-3-methyl-2-oxopentanoate (R05069, EC 1.1.1.86). Catalysed by ketol-acid reductoisomerase: ilvC.
8) (R)-3-Hydroxy-3-methyl-2-oxopentanoate => (R)-2,3-Dihydroxy-3-methylpentanoate. (R)-2,3-Dihydroxy-3-methylpentanoate + NADP+ <=> (R)-3-Hydroxy-3-methyl-2-oxopentanoate + NADPH + H+ (R05068, EC 1.1.1.86). Catalysed by ketol-acid reductoisomerase: ilvC.
9) (R)-2,3-Dihydroxy-3-methylpentanoate <=> (S)-3-Methyl-2-oxopentanoic acid. (R)-2,3-Dihydroxy-3-methylpentanoate <=> (S)-3-Methyl-2-oxopentanoic acid + H2O (R05070, EC 4.2.1.9). Catalysed by dihydroxy-acid dehydratase: ilvD.
10) (S)-3-Methyl-2-oxopentanoic acid <=> L-Isoleucine. L-Isoleucine + 2-Oxoglutarate <=> (S)-3-Methyl-2-oxopentanoic acid + L-Glutamate (R02199, EC 2.6.1.42). Catalysed by branched-chain amino acid aminotransferase: LVD15_12940, LVD15_13285.

[Reaction sequence 45 (genes listed for only part of it)]
1) UDP-N-acetyl-alpha-D-glucosamine <=> UDP-3-O-(3-hydroxytetradecanoyl)-N-acetylglucosamine. (3R)-3-Hydroxytetradecanoyl-[acyl-carrier protein] + UDP-N-acetyl-alpha-D-glucosamine <=> Acyl-carrier protein + UDP-3-O-(3-hydroxytetradecanoyl)-N-acetylglucosamine (R04567, EC 2.3.1.129). Catalysed by UDP-N-acetylglucosamine acyltransferase: lpxA (LVD15_02150).
2) UDP-3-O-(3-hydroxytetradecanoyl)-N-acetylglucosamine <=> UDP-3-O-(3-hydroxytetradecanoyl)-D-glucosamine. UDP-3-O-(3-hydroxytetradecanoyl)-N-acetylglucosamine + H2O <=> UDP-3-O-(3-hydroxytetradecanoyl)-D-glucosamine + Acetate (R04587, EC 3.5.1.108). Catalysed by UDP-3-O-[3-hydroxymyristoyl] N-acetylglucosamine deacetylase / 3-hydroxyacyl-[acyl-carrier-protein] dehydratase: LVD15_02145.
3) UDP-3-O-(3-hydroxytetradecanoyl)-D-glucosamine <=> UDP-2,3-bis(3-hydroxytetradecanoyl)glucosamine. UDP-3-O-(3-hydroxytetradecanoyl)-D-glucosamine + (3R)-3-Hydroxytetradecanoyl-[acyl-carrier protein] <=> UDP-2,3-bis(3-hydroxytetradecanoyl)glucosamine + Acyl-carrier protein (R04550, EC 2.3.1.191). Catalysed by UDP-3-O-[3-hydroxymyristoyl] glucosamine N-acyltransferase: lpxD (LVD15_02140).
4) UDP-2,3-bis(3-hydroxytetradecanoyl)glucosamine <=> Lipid X. UDP-2,3-bis(3-hydroxytetradecanoyl)glucosamine + H2O <=> UMP + Lipid X (R04549, EC 3.6.1.54). Catalysed by UDP-2,3-diacylglucosamine hydrolase: LVD15_11415.
5) UDP-2,3-bis(3-hydroxytetradecanoyl)glucosamine + Lipid X <=> Lipid A disaccharide. UDP-2,3-bis(3-hydroxytetradecanoyl)glucosamine + Lipid X <=> UDP + Lipid A disaccharide (R04606, EC 2.4.1.182). Catalysed by lipid-A-disaccharide synthase: lpxB (LVD15_01175).
6) Lipid A disaccharide <=> 2,3,2'3'-Tetrakis(3-hydroxytetradecanoyl)-D-glucosaminyl-1,6-beta-D-glucosamine 1,4'-bisphosphate. ATP + Lipid A disaccharide <=> ADP + 2,3,2'3'-Tetrakis(3-hydroxytetradecanoyl)-D-glucosaminyl-1,6-beta-D-glucosamine 1,4'-bisphosphate (R04657, EC 2.7.1.130). Catalysed by tetraacyldisaccharide 4'-kinase: lpxK (LVD15_16610).
7) 2,3,2'3'-Tetrakis(3-hydroxytetradecanoyl)-D-glucosaminyl-1,6-beta-D-glucosamine 1,4'-bisphosphate <=> 3-Deoxy-D-manno-octulosonyl-lipid IV(A). 2,3,2'3'-Tetrakis(3-hydroxytetradecanoyl)-D-glucosaminyl-1,6-beta-D-glucosamine 1,4'-bisphosphate + CMP-3-deoxy-D-manno-octulosonate <=> 3-Deoxy-D-manno-octulosonyl-lipid IV(A) + CMP (R04658, EC 2.4.99.12). Catalysed by 3-deoxy-D-manno-octulosonic-acid transferase: LVD15_13045.
8) 3-Deoxy-D-manno-octulosonyl-lipid IV(A) <=> KDO2-lipid IVA. 3-Deoxy-D-manno-octulosonyl-lipid IV(A) + CMP-3-deoxy-D-manno-octulosonate <=> KDO2-lipid IVA + CMP (R05074, EC 2.4.99.13). Catalysed by 3-deoxy-D-manno-octulosonic-acid transferase: LVD15_13045.
9) KDO2-lipid IVA <=> Lauroyl-KDO2-lipid IV(A). Dodecanoyl-[acyl-carrier protein] + KDO2-lipid IVA <=> Lauroyl-KDO2-lipid IV(A) + Acyl-carrier protein (R05146, EC 2.3.1.241). Catalysed by Kdo2-lipid IVA lauroyltransferase/acyltransferase: LVD15_05550.
10) Lauroyl-KDO2-lipid IV(A) <=> KDO2-lipid A. Reaction R05075. No gene is listed for this step.

[Reaction sequence 46 (genes listed for only part of it)]
1) L-Aspartate <=> 4-Phospho-L-aspartate. Reaction R00480 (LVD15_09720, LVD15_13080, thrA), as in step 1 of reaction sequence 9.
2) 4-Phospho-L-aspartate <=> L-Aspartate 4-semialdehyde. Reaction R02291 (LVD15_07120), as in step 2 of reaction sequence 9.
3) L-Aspartate 4-semialdehyde <=> L-Homoserine. Reaction R01773 (LVD15_09600, thrA), as in step 3 of reaction sequence 15. Alternatively: Reaction R01775 (LVD15_09600, thrA), as in step 3 of reaction sequence 15.
4) L-Homoserine <=> O-Succinyl-L-homoserine. Succinyl-CoA + L-Homoserine <=> CoA + O-Succinyl-L-homoserine (R01777, EC 2.3.1.46). Catalysed by homoserine O-acetyltransferase/O-succinyltransferase: metX (LVD15_09605).
5) O-Succinyl-L-homoserine <=> L-Cystathionine. Reaction R03260. No gene is listed for this step.
6) From the product of step 3: L-Homoserine <=> O-Phospho-L-homoserine. Reaction R01771 (LVD15_06300), as in step 4 of reaction sequence 15.
7) O-Phospho-L-homoserine <=> L-Cystathionine. Reaction R13363. No gene is listed for this step.
8) L-Cystathionine <=> L-Homocysteine. L-Cystathionine + H2O <=> L-Homocysteine + Ammonia + Pyruvate (R01286, EC 4.4.1.13). Catalysed by cysteine-S-conjugate beta-lyase: LVD15_01010; cysteine-S-conjugate beta-lyase: LVD15_20830.
9) L-Homocysteine <=> L-Methionine. 5-Methyltetrahydrofolate + L-Homocysteine <=> Tetrahydrofolate + L-Methionine (R00946, EC 2.1.1.13). Catalysed by 5-methyltetrahydrofolate--homocysteine methyltransferase: metH (LVD15_22535). Alternatively: 5-Methyltetrahydropteroyltri-L-glutamate + L-Homocysteine <=> Tetrahydropteroyltri-L-glutamate + L-Methionine (R04405, EC 2.1.1.14). Catalysed by 5-methyltetrahydropteroyltriglutamate--homocysteine methyltransferase: metE (LVD15_17465).

[Reaction sequence 47 (genes listed for only part of it)]
1) GTP <=> 2,5-Diamino-6-(5-phospho-D-ribosylamino)pyrimidin-4(3H)-one. GTP + 4 H2O <=> Formate + 2,5-Diamino-6-(5-phospho-D-ribosylamino)pyrimidin-4(3H)-one + 2 Orthophosphate (R00425, EC 3.5.4.25). Catalysed by 3,4-dihydroxy 2-butanone 4-phosphate synthase / GTP cyclohydrolase II: LVD15_14980.
2) 2,5-Diamino-6-(5-phospho-D-ribosylamino)pyrimidin-4(3H)-one <=> 5-Amino-6-(5'-phosphoribosylamino)uracil. 2,5-Diamino-6-(5-phospho-D-ribosylamino)pyrimidin-4(3H)-one + H2O <=> 5-Amino-6-(5'-phosphoribosylamino)uracil + Ammonia (R03459, EC 3.5.4.26). Catalysed by diaminohydroxyphosphoribosylaminopyrimidine deaminase / 5-amino-6-(5-phosphoribosylamino)uracil reductase: ribD (LVD15_05965).
3) 5-Amino-6-(5'-phosphoribosylamino)uracil <=> 5-Amino-6-(5'-phospho-D-ribitylamino)uracil. 5-Amino-6-(5'-phospho-D-ribitylamino)uracil + NADP+ <=> 5-Amino-6-(5'-phosphoribosylamino)uracil + NADPH + H+ (R03458, EC 1.1.1.193). Catalysed by diaminohydroxyphosphoribosylaminopyrimidine deaminase / 5-amino-6-(5-phosphoribosylamino)uracil reductase: ribD.
4) 5-Amino-6-(5'-phospho-D-ribitylamino)uracil <=> 5-Amino-6-(1-D-ribitylamino)uracil. Reaction R07280. No gene is listed for this step.
5) New starting compound: D-Ribulose 5-phosphate <=> L-3,4-Dihydroxybutan-2-one 4-phosphate. D-Ribulose 5-phosphate <=> L-3,4-Dihydroxybutan-2-one 4-phosphate + Formate (R07281, EC 4.1.99.12). Catalysed by 3,4-dihydroxy 2-butanone 4-phosphate synthase: ribB (LVD15_25025); 3,4-dihydroxy 2-butanone 4-phosphate synthase / GTP cyclohydrolase II: LVD15_14980.
6) 5-Amino-6-(1-D-ribitylamino)uracil + L-3,4-Dihydroxybutan-2-one 4-phosphate <=> 6,7-Dimethyl-8-(D-ribityl)lumazine. 5-Amino-6-(1-D-ribitylamino)uracil + L-3,4-Dihydroxybutan-2-one 4-phosphate <=> 6,7-Dimethyl-8-(D-ribityl)lumazine + 2 H2O + Orthophosphate (R04457, EC 2.5.1.78). Catalysed by 6,7-dimethyl-8-ribityllumazine synthase: ribH (LVD15_04950).
7) 6,7-Dimethyl-8-(D-ribityl)lumazine <=> Riboflavin. 2 6,7-Dimethyl-8-(D-ribityl)lumazine <=> Riboflavin + 5-Amino-6-(1-D-ribitylamino)uracil (R00066, EC 2.5.1.9). Catalysed by riboflavin synthase: LVD15_25670.
8) Riboflavin <=> FMN. ATP + Riboflavin <=> ADP + FMN (R00549, EC 2.7.1.26). Catalysed by riboflavin kinase / FMN adenylyltransferase: LVD15_00620.
9) FMN <=> FAD. ATP + FMN <=> Diphosphate + FAD (R00161, EC 2.7.7.2). Catalysed by riboflavin kinase / FMN adenylyltransferase: LVD15_00620.

[Reaction sequence 48 (genes listed for only part of it)]
1) Chorismate <=> Isochorismate (R01717, EC 5.4.4.2). Catalysed by isochorismate synthase: LVD15_16580.
2) Isochorismate <=> 2-Succinyl-5-enolpyruvyl-6-hydroxy-3-cyclohexene-1-carboxylate. Isochorismate + 2-Oxoglutarate <=> 2-Succinyl-5-enolpyruvyl-6-hydroxy-3-cyclohexene-1-carboxylate + CO2 (R08165, EC 2.2.1.9). Catalysed by 2-succinyl-5-enolpyruvyl-6-hydroxy-3-cyclohexene-1-carboxylate synthase: menD (LVD15_16575).
3) 2-Succinyl-5-enolpyruvyl-6-hydroxy-3-cyclohexene-1-carboxylate <=> (1R,6R)-6-Hydroxy-2-succinylcyclohexa-2,4-diene-1-carboxylate. Reaction R08166. No gene is listed for this step.
4) (1R,6R)-6-Hydroxy-2-succinylcyclohexa-2,4-diene-1-carboxylate <=> 2-Succinylbenzoate. 2-Succinylbenzoate + H2O <=> (1R,6R)-6-Hydroxy-2-succinylcyclohexa-2,4-diene-1-carboxylate (R04031, EC 4.2.1.113). Catalysed by o-succinylbenzoate synthase: LVD15_16650.
5) 2-Succinylbenzoate <=> 2-Succinylbenzoyl-CoA. ATP + 2-Succinylbenzoate + CoA <=> AMP + Diphosphate + 2-Succinylbenzoyl-CoA (R04030, EC 6.2.1.26). Catalysed by o-succinylbenzoate---CoA ligase: LVD15_16535.
6) 2-Succinylbenzoyl-CoA <=> 1,4-Dihydroxy-2-naphthoyl-CoA. 2-Succinylbenzoyl-CoA <=> 1,4-Dihydroxy-2-naphthoyl-CoA + H2O (R07263, EC 4.1.3.36). Catalysed by naphthoate synthase: menB (LVD15_16570).
7) 1,4-Dihydroxy-2-naphthoyl-CoA <=> 1,4-Dihydroxy-2-naphthoate. 1,4-Dihydroxy-2-naphthoyl-CoA + H2O <=> 1,4-Dihydroxy-2-naphthoate + CoA (R07262, EC 3.1.2.28). Catalysed by 1,4-dihydroxy-2-naphthoyl-CoA hydrolase: LVD15_16585.
8) 1,4-Dihydroxy-2-naphthoate + all-trans-Polyprenyl diphosphate <=> Demethylmenaquinol. all-trans-Polyprenyl diphosphate + 1,4-Dihydroxy-2-naphthoate <=> Demethylmenaquinol + Diphosphate + CO2 (R10757, EC 2.5.1.74). Catalysed by 1,4-dihydroxy-2-naphthoate polyprenyltransferase: LVD15_14195.
9) Demethylmenaquinol <=> Menaquinol. Demethylmenaquinol + S-Adenosyl-L-methionine <=> Menaquinol + S-Adenosyl-L-homocysteine (R09736, EC 2.1.1.163). Catalysed by demethylmenaquinone methyltransferase / 2-methoxy-6-polyprenyl-1,4-benzoquinol methylase: ubiE (LVD15_13110).

[Reaction sequence 49 (genes listed for only part of it)]
1) Malonyl-[acyl-carrier protein] <=> Malonyl-[acp] methyl ester. Reaction R09543. No gene is listed for this step.
2) Malonyl-[acp] methyl ester <=> 3-Ketoglutaryl-[acp] methyl ester. Malonyl-[acp] methyl ester + Malonyl-[acyl-carrier protein] <=> 3-Ketoglutaryl-[acp] methyl ester + CO2 + Acyl-carrier protein (R10115, EC 2.3.1.179, 2.3.1.41). Catalysed by 3-oxoacyl-[acyl-carrier-protein] synthase I: LVD15_02555, LVD15_10590, LVD15_10620, LVD15_10635; 3-oxoacyl-[acyl-carrier-protein] synthase II: fabF.
3) 3-Ketoglutaryl-[acp] methyl ester <=> 3-Hydroxyglutaryl-[acp] methyl ester. 3-Ketoglutaryl-[acp] methyl ester + NADPH + H+ <=> 3-Hydroxyglutaryl-[acp] methyl ester + NADP+ (R10116, EC 1.1.1.100). Catalysed by 3-oxoacyl-[acyl-carrier protein] reductase: LVD15_00400, LVD15_00405, LVD15_09890, fabG.
4) 3-Hydroxyglutaryl-[acp] methyl ester <=> Enoylglutaryl-[acp] methyl ester. 3-Hydroxyglutaryl-[acp] methyl ester <=> Enoylglutaryl-[acp] methyl ester + H2O (R10117, EC 4.2.1.59). Catalysed by 3-hydroxyacyl-[acyl-carrier-protein] dehydratase: LVD15_10660.
5) Enoylglutaryl-[acp] methyl ester <=> Glutaryl-[acp] methyl ester. Enoylglutaryl-[acp] methyl ester + NADPH + H+ <=> Glutaryl-[acp] methyl ester + NADP+ (R10118, EC 1.3.1.10). Catalysed by enoyl-[acyl-carrier protein] reductase I: LVD15_24965.
6) Glutaryl-[acp] methyl ester <=> 3-Ketopimeloyl-[acp] methyl ester. Glutaryl-[acp] methyl ester + Malonyl-[acyl-carrier protein] <=> 3-Ketopimeloyl-[acp] methyl ester + CO2 + Acyl-carrier protein (R10119, EC 2.3.1.179, 2.3.1.41). Catalysed by 3-oxoacyl-[acyl-carrier-protein] synthase I: LVD15_02555, LVD15_10590, LVD15_10620, LVD15_10635; 3-oxoacyl-[acyl-carrier-protein] synthase II: fabF.
7) 3-Ketopimeloyl-[acp] methyl ester <=> 3-Hydroxypimeloyl-[acp] methyl ester. 3-Ketopimeloyl-[acp] methyl ester + NADPH + H+ <=> 3-Hydroxypimeloyl-[acp] methyl ester + NADP+ (R10120, EC 1.1.1.100). Catalysed by 3-oxoacyl-[acyl-carrier protein] reductase: LVD15_00400, LVD15_00405, LVD15_09890, fabG.
8) 3-Hydroxypimeloyl-[acp] methyl ester <=> Enoylpimeloyl-[acp] methyl ester. 3-Hydroxypimeloyl-[acp] methyl ester <=> Enoylpimeloyl-[acp] methyl ester + H2O (R10121, EC 4.2.1.59). Catalysed by 3-hydroxyacyl-[acyl-carrier-protein] dehydratase: LVD15_10660.
9) Enoylpimeloyl-[acp] methyl ester <=> Pimeloyl-[acyl-carrier protein] methyl ester. Enoylpimeloyl-[acp] methyl ester + NADPH + H+ <=> Pimeloyl-[acyl-carrier protein] methyl ester + NADP+ (R10122, EC 1.3.1.10). Catalysed by enoyl-[acyl-carrier protein] reductase I: LVD15_24965.
10) Pimeloyl-[acyl-carrier protein] methyl ester <=> Pimeloyl-[acyl-carrier protein]. Reaction R09725. No gene is listed for this step.

[Reaction sequence 50 (genes listed for only part of it)]
1) Cob(II)yrinate a,c diamide <=> Adenosyl cobyrinate a,c diamide. 2 ATP + 2 Cob(II)yrinate a,c diamide + [Reduced NADPH---hemoprotein reductase] <=> 2 Triphosphate + 2 Adenosyl cobyrinate a,c diamide + [Oxidized NADPH---hemoprotein reductase] (R12184, EC 2.5.1.17). Catalysed by cob(I)alamin adenosyltransferase: LVD15_12935.
2) Adenosyl cobyrinate a,c diamide <=> Adenosyl cobyrinate hexaamide. Reaction R05225. No gene is listed for this step.
3) Adenosyl cobyrinate hexaamide <=> Adenosyl cobinamide. Reaction R07302. No gene is listed for this step.
4) Adenosyl cobinamide <=> Adenosyl cobinamide phosphate. Adenosyl cobinamide + ATP <=> Adenosyl cobinamide phosphate + ADP (R05221, EC 2.7.1.156). Catalysed by adenosylcobinamide kinase / adenosylcobinamide-phosphate guanylyltransferase: LVD15_21735. Alternatively: Adenosyl cobinamide + GTP <=> Adenosyl cobinamide phosphate + GDP (R06558, EC 2.7.1.156). Catalysed by adenosylcobinamide kinase / adenosylcobinamide-phosphate guanylyltransferase: LVD15_21735.
5) Adenosyl cobinamide phosphate <=> Adenosine-GDP-cobinamide. Adenosyl cobinamide phosphate + GTP <=> Adenosine-GDP-cobinamide + Diphosphate (R05222, EC 2.7.7.62). Catalysed by adenosylcobinamide kinase / adenosylcobinamide-phosphate guanylyltransferase: LVD15_21735.
6) New starting compound: Dimethylbenzimidazole <=> N1-(5-Phospho-alpha-D-ribosyl)-5,6-dimethylbenzimidazole. Nicotinate D-ribonucleotide + Dimethylbenzimidazole <=> Nicotinate + N1-(5-Phospho-alpha-D-ribosyl)-5,6-dimethylbenzimidazole + H+ (R04148, EC 2.4.2.21). Catalysed by nicotinate-nucleotide--dimethylbenzimidazole phosphoribosyltransferase: cobT (LVD15_21740).
7) N1-(5-Phospho-alpha-D-ribosyl)-5,6-dimethylbenzimidazole <=> alpha-Ribazole. N1-(5-Phospho-alpha-D-ribosyl)-5,6-dimethylbenzimidazole + H2O <=> alpha-Ribazole + Orthophosphate (R04594, EC 3.1.3.73). Catalysed by alpha-ribazole phosphatase: cobC (LVD15_21750).
8) Adenosine-GDP-cobinamide + alpha-Ribazole <=> Cobamide coenzyme. Cobamide coenzyme + GMP <=> Adenosine-GDP-cobinamide + alpha-Ribazole (R05223, EC 2.7.8.26). Catalysed by adenosylcobinamide-GDP ribazoletransferase: LVD15_21745.

[Reaction sequence 51 (genes listed for only part of it)]
1) L-Glutamyl-tRNA(Glu) <=> (S)-4-Amino-5-oxopentanoate. Reaction R04109 (hemA), as in step 2 of reaction sequence 4.
2) (S)-4-Amino-5-oxopentanoate <=> 5-Aminolevulinate. Reaction R02272 (hemL), as in step 3 of reaction sequence 4.
3) 5-Aminolevulinate <=> Porphobilinogen. Reaction R00036 (hemB), as in step 4 of reaction sequence 4.
4) Porphobilinogen <=> Hydroxymethylbilane. Reaction R00084 (hemC), as in step 5 of reaction sequence 4.
5) Hydroxymethylbilane <=> Uroporphyrinogen III. Reaction R03165 (LVD15_08685), as in step 6 of reaction sequence 4.
6) Uroporphyrinogen III <=> Precorrin 2. 2 S-Adenosyl-L-methionine + Uroporphyrinogen III <=> 2 S-Adenosyl-L-homocysteine + Precorrin 2 (R03194, EC 2.1.1.107). Catalysed by uroporphyrin-III C-methyltransferase: cobA (LVD15_12250).
7) Precorrin 2 <=> Sirohydrochlorin. Precorrin 2 + NAD+ <=> Sirohydrochlorin + NADH + H+ (R03947, EC 1.3.1.76). Catalysed by precorrin-2 dehydrogenase: LVD15_12245.
8) Sirohydrochlorin <=> Siroheme. Reaction R02864. No gene is listed for this step.

[Reaction sequence 52 (genes listed for only part of it)]
1) L-Glutamate <=> N-Acetyl-L-glutamate. Reaction R00259 (argJ), as in step 1 of reaction sequence 14.
2) N-Acetyl-L-glutamate <=> N-Acetyl-L-glutamate 5-phosphate. Reaction R02649 (argB), as in step 2 of reaction sequence 14.
3) N-Acetyl-L-glutamate 5-phosphate <=> N-Acetyl-L-glutamate 5-semialdehyde. Reaction R03443 (argC), as in step 3 of reaction sequence 14.
4) N-Acetyl-L-glutamate 5-semialdehyde <=> N-Acetylornithine. Reaction R02283 (LVD15_13600, LVD15_14545, LVD15_24905), as in step 4 of reaction sequence 14.
5) N-Acetylornithine + Carbamoyl phosphate <=> N-Acetyl-L-citrulline. Reaction R07245. No gene is listed for this step.
6) N-Acetyl-L-citrulline <=> L-Citrulline. N-Acetyl-L-citrulline + H2O <=> Acetate + L-Citrulline (R09107, EC 3.5.1.16). Catalysed by acetylornithine deacetylase: LVD15_14530.
7) L-Citrulline + L-Aspartate <=> N-(L-Arginino)succinate. ATP + L-Citrulline + L-Aspartate <=> AMP + Diphosphate + N-(L-Arginino)succinate (R01954, EC 6.3.4.5). Catalysed by argininosuccinate synthase: argG (LVD15_14560).

This pathway is Metabolic pathways - Fulvivirga maritima.
KEGG pathway fmm01100
